# Cardiolipin Biosynthesis CL(a-13:0/i-15:0/i-12:0/i-15:0) (SMP0046339, PW047245)

Organism: Homo sapiens
Category: Disease

## Steps
1. NADH + Dihydroxyacetone phosphate + Hydrogen Ion => NAD + Glycerol 3-phosphate; catalysed by Glycerol-3-phosphate dehydrogenase [NAD(+)], cytoplasmic (GPD1)
2. Anteisotridecanoyl-CoA + Glycerol 3-phosphate => Coenzyme A + LPA(a-13:0/0:0); catalysed by Glycerol-3-phosphate acyltransferase 1, mitochondrial (GPAM)
3. Isopentadecanoyl-CoA + LPA(a-13:0/0:0) => Coenzyme A + PA(a-13:0/i-15:0); catalysed by 1-acyl-sn-glycerol-3-phosphate acyltransferase epsilon (AGPAT5)
4. Cytidine triphosphate + PA(a-13:0/i-15:0) => CDP-DG(a-13:0/i-15:0) + Pyrophosphate; catalysed by Phosphatidate cytidylyltransferase 2 (CDS2); EC 2.7.7.41
5. CDP-DG(a-13:0/i-15:0) + Glycerol 3-phosphate => Cytidine monophosphate + PGP(a-13:0/i-15:0); catalysed by CDP-diacylglycerol--glycerol-3-phosphate 3-phosphatidyltransferase, mitochondrial (PGS1); EC 2.7.8.5
6. Water + PGP(a-13:0/i-15:0) => PG(a-13:0/i-15:0) + Phosphate; catalysed by Phosphatidylglycerophosphatase and protein-tyrosine phosphatase 1 (PTPMT1)
7. PG(a-13:0/i-15:0) + CDP-DG(i-12:0/i-15:0) => Cytidine monophosphate + CL(a-13:0/i-15:0/i-12:0/i-15:0); catalysed by Cardiolipin synthase (CRLS1)

## Linked pathways
Glycolysis via Dihydroxyacetone phosphate

## Proteins
Phosphatidate cytidylyltransferase 2 (CDS2, O95674); Cardiolipin synthase (CRLS1, Q9UJA2); CDP-diacylglycerol--glycerol-3-phosphate 3-phosphatidyltransferase, mitochondrial (PGS1, Q32NB8); Glycerol-3-phosphate acyltransferase 1, mitochondrial (GPAM, Q9HCL2); Glycerol-3-phosphate dehydrogenase [NAD(+)], cytoplasmic (GPD1, P21695); Phosphatidylglycerophosphatase and protein-tyrosine phosphatase 1 (PTPMT1, Q8WUK0); 1-acyl-sn-glycerol-3-phosphate acyltransferase epsilon (AGPAT5, Q9NUQ2)

## Metabolites
Anteisotridecanoyl-CoA; CDP-DG(a-13:0/i-15:0); CDP-DG(i-12:0/i-15:0); CL(a-13:0/i-15:0/i-12:0/i-15:0); Coenzyme A; Cytidine monophosphate; Cytidine triphosphate; Dihydroxyacetone phosphate; Glycerol 3-phosphate; Hydrogen Ion; Isopentadecanoyl-CoA; LPA(a-13:0/0:0); NAD; NADH; PA(a-13:0/i-15:0); PG(a-13:0/i-15:0); PGP(a-13:0/i-15:0); Phosphate; Pyrophosphate; Water

## Summary
Cardiolipin (CL) is an important component of the inner mitochondrial membrane where it constitutes about 20% of the total lipid composition. It is essential for the optimal function of numerous enzymes that are involved in mitochondrial energy metabolism. (Wikipedia) Cardiolipin biosynthesis occurs mainly in the mitochondria, but there also exists an alternative synthesis route for CDP-diacylglycerol that takes place in the endoplasmic reticulum. This second route may supplement this pathway. All membrane-localized enzymes are coloured dark green in the image. First, dihydroxyacetone phosphate (or glycerone phosphate) from glycolysis is used by the cytosolic enzyme glycerol-3-phosphate dehydrogenase [NAD(+)] to synthesize sn-glycerol 3-phosphate. Second, the mitochondrial outer membrane enzyme glycerol-3-phosphate acyltransferase esterifies an acyl-group to the sn-1 position of sn-glycerol 3-phosphate to form 1-acyl-sn-glycerol 3-phosphate (lysophosphatidic acid or LPA). Third, the enzyme 1-acyl-sn-glycerol-3-phosphate acyltransferase converts LPA into phosphatidic acid (PA or 1,2-diacyl-sn-glycerol 3-phosphate) by esterifying an acyl-group to the sn-2 position of the glycerol backbone. PA is then transferred to the inner mitochondrial membrane to continue cardiolipin synthesis. Fourth, magnesium-dependent phosphatidate cytidylyltransferase catalyzes the conversion of PA into CDP-diacylglycerol. Fifth, CDP-diacylglycerol--glycerol-3-phosphate 3-phosphatidyltransferase synthesizes phosphatidylglycerophosphate (PGP). Sixth, phosphatidylglycerophosphatase and protein-tyrosine phosphatase dephosphorylates PGP to form phosphatidylglycerol (PG). Last, cardiolipin synthase catalyzes the synthesis of cardiolipin by transferring a phosphatidyl group from a second CDP-diacylglycerol to PG. It requires a divalent metal cation cofactor. Newly synthesized cardiolipins undergo remodeling, a process carried out by the enzyme tafazzin. A mutated tafazzin gene disrupts this post-synthetic remodeling and causes Barth syndrome (BTHS), an X-linked human disease (PMID: 16973164). BTHS patients seem to lack acyl specificity and consequently, many potential cardiolipin species can exist (PMID: 16226238).

## References
PMID 16678169, PMID 21173190, PMID 22409430, PMID 18238778, PMID 16460752, PMID 24549054, PMID 7772607, PMID 14702039, PMID 17974005